fatty acid beta-oxidation II (peroxisome) in Bifidobacterium dentium ATCC 27678
Subsystem of 473819.7 (emmamglass/ProbioticsAndWomensHealth), a genome-scale metabolic model of Bifidobacterium dentium ATCC 27678. It holds 3 reactions and 1 gene.
The model file names no subsystems; reactions are grouped by the subsystem or pathway that their identifiers have in BiGG, VMH, KEGG or MetaCyc, so a group may be only a fragment of its pathway.
Identifiers like cdo:CDOO_09020 are KEGG genes, often of other species, which seem to stand in for this genome's matching genes.

- Myristoyl-CoA + O2 -> H2O2 + (2E)-Tetradecenoyl-CoA in the cytosol. Acyl-Coa Oxidase (EC 1.3.3.6), encoded by cdo:CDOO_09020.
- O2 + Palmitoyl-CoA -> (2E)-Hexadecenoyl-CoA + H2O2 in the cytosol. Acyl-Coa Oxidase (EC 1.3.3.6), encoded by cdo:CDOO_09020.
- Hexanoyl-CoA + O2 -> (2E)-Hexenoyl-CoA + H2O2 in the cytosol. Acyl-Coa Oxidase (EC 1.3.3.6), encoded by cdo:CDOO_09020.